# Metabolic pathways - Pedobacter heparinus (part 7 of 7)
KEGG pathway phe01100
Organism: Pedobacter heparinus (Prokaryotes > Bacteria > Bacteroidota > Pedobacter)
Projected from a reference pathway through KEGG orthologs, so not all of it need apply to this organism.

Further reactions
  sn-Glycerol 3-phosphate <=> Glycerone phosphate. sn-Glycerol 3-phosphate + FAD <=> Glycerone phosphate + FADH2 (R00848, EC 1.1.5.3). Catalysed by glycerol-3-phosphate dehydrogenase: Phep_0569.
  sn-Glycerol 3-phosphate <=> 1-Acyl-sn-glycerol 3-phosphate. Acyl phosphate + sn-Glycerol 3-phosphate <=> 1-Acyl-sn-glycerol 3-phosphate + Orthophosphate (R12241, EC 2.3.1.275). Catalysed by acyl phosphate:glycerol-3-phosphate acyltransferase: Phep_1199.
  1,2-Diacyl-3-alpha-D-glucosyl-sn-glycerol <=> alpha-Kojibiosyldiacylglycerol. UDP-glucose + 1,2-Diacyl-3-alpha-D-glucosyl-sn-glycerol <=> UDP + alpha-Kojibiosyldiacylglycerol (R05164, EC 2.4.1.208). Catalysed by 1,2-diacylglycerol-3-alpha-glucose alpha-1,2-glucosyltransferase: Phep_0148.
  N-Acetyl-D-glucosamine 6-phosphate <=> D-Glucosamine 6-phosphate. N-Acetyl-D-glucosamine 6-phosphate + H2O <=> D-Glucosamine 6-phosphate + Acetate (R02059, EC 3.5.1.25). Catalysed by N-acetylglucosamine-6-phosphate deacetylase: Phep_0114, Phep_0360, Phep_0778, Phep_1698.
  N-Acetyl-D-glucosamine 6-phosphate <=> N-Acetylmuramic acid 6-phosphate. (R)-Lactate + N-Acetyl-D-glucosamine 6-phosphate <=> N-Acetylmuramic acid 6-phosphate + H2O (R08555, EC 4.2.1.126). Catalysed by N-acetylmuramic acid 6-phosphate etherase: Phep_3400, Phep_3780.
  1-Aminocyclopropane-1-carboxylate <=> 2-Oxobutanoate. 1-Aminocyclopropane-1-carboxylate + H2O <=> 2-Oxobutanoate + Ammonia (R00997, EC 3.5.99.7). Catalysed by 1-aminocyclopropane-1-carboxylate deaminase: Phep_1217.
  Lactosylceramide <=> Globotriaosylceramide. H2O + Globotriaosylceramide <=> D-Galactose + Lactosylceramide (R05961, EC 3.2.1.22). Catalysed by alpha-galactosidase: Phep_0715, Phep_1706, Phep_1839, Phep_2885, Phep_2887.
  Globotriaosylceramide <=> Globoside. H2O + Globoside <=> N-Acetyl-D-galactosamine + Globotriaosylceramide (R05963, EC 3.2.1.52). Catalysed by hexosaminidase: Phep_0434, Phep_1175, Phep_1388, Phep_1614, Phep_2279, Phep_2638, Phep_2718, Phep_3112, Phep_3399, Phep_3656.
  GM3 <=> GM2. GM2 + H2O <=> GM3 + N-Acetyl-D-galactosamine (R06004, EC 3.2.1.52). Catalysed by hexosaminidase: Phep_0434, Phep_1175, Phep_1388, Phep_1614, Phep_2279, Phep_2638, Phep_2718, Phep_3112, Phep_3399, Phep_3656.
  5-Dehydro-4-deoxy-D-glucuronate <=> (4S)-4,6-Dihydroxy-2,5-dioxohexanoate (R04383, EC 5.3.1.17). Catalysed by 4-deoxy-L-threo-5-hexosulose-uronate ketol-isomerase: Phep_2944.
  4-Deoxy-L-threo-hex-4-enopyranuronate <=> 5-Dehydro-4-deoxy-D-glucuronate (R13196, EC 4.2.99.25). Catalysed by unsaturated pyranuronate lyase: Phep_1026.
  Cardiolipin <=> Phosphatidylglycerol. 2 Phosphatidylglycerol <=> Cardiolipin + Glycerol (R07390, EC 2.7.8.-). Catalysed by cardiolipin synthase A/B: Phep_1441.
  D-Glucose 6-phosphate <=> D-Glucose. ATP + D-Glucose <=> ADP + D-Glucose 6-phosphate (R00299, EC 2.7.1.2). Catalysed by glucokinase: Phep_0679, Phep_2823.
  D-Glucose 6-phosphate <=> D-Fructose 6-phosphate (R00771, EC 5.3.1.9). Catalysed by glucose-6-phosphate isomerase: Phep_0280.
  Lactosylceramide <=> Glucosylceramide. Lactosylceramide + H2O <=> Glucosylceramide + D-Galactose (R03355, EC 3.2.1.23). Catalysed by beta-galactosidase: Phep_1292, Phep_1294, Phep_2700, Phep_2717, Phep_2757, Phep_2816.
  Lactosylceramide sulfate <=> Gangliotriaosylceramide-II3 sulfate. Gangliotriaosylceramide-II3 sulfate + H2O <=> Lactosylceramide sulfate + N-Acetyl-D-galactosamine (R12963, EC 3.2.1.52). Catalysed by hexosaminidase: Phep_0434, Phep_1175, Phep_1388, Phep_1614, Phep_2279, Phep_2638, Phep_2718, Phep_3112, Phep_3399, Phep_3656.
  Lactosylceramide <=> Lactosylceramide sulfate. Lactosylceramide sulfate + H2O <=> Lactosylceramide + Sulfate (R12961, EC 3.1.6.8). Catalysed by arylsulfatase A: Phep_2831, Phep_2890, Phep_3852.
  Glutathione <=> Cys-Gly. Glutathione + H2O <=> Cys-Gly + L-Glutamate (R00494, EC 3.4.19.13). Catalysed by gamma-glutamyltranspeptidase / glutathione hydrolase: Phep_3731.
  Cys-Gly <=> Glycine + L-Cysteine. Cys-Gly + H2O <=> L-Cysteine + Glycine (R00899, EC 3.4.11.2, 3.4.13.-). Catalysed by aminopeptidase N: Phep_1390; dipeptidase D: Phep_2364.
  Glutathione <=> (5-L-Glutamyl)-L-amino acid. Glutathione + L-Amino acid <=> Cys-Gly + (5-L-Glutamyl)-L-amino acid (R01262, EC 2.3.2.2). Catalysed by gamma-glutamyltranspeptidase / glutathione hydrolase: Phep_3731.
  R-S-Glutathione <=> R-S-Cysteinylglycine. R-S-Glutathione + H2O <=> R-S-Cysteinylglycine + L-Glutamate (R03916, EC 2.3.2.2). Catalysed by gamma-glutamyltranspeptidase / glutathione hydrolase: Phep_3731.
  R-S-Cysteinylglycine <=> S-Substituted L-cysteine. R-S-Cysteinylglycine + H2O <=> S-Substituted L-cysteine + Glycine (R04951, EC 3.4.11.2, 3.4.13.-). Catalysed by aminopeptidase N: Phep_1390; dipeptidase D: Phep_2364.
  Glutathione disulfide <=> Glutathione. Hydrogen peroxide + 2 Glutathione <=> Glutathione disulfide + 2 H2O (R00274, EC 1.11.1.9). Catalysed by glutathione peroxidase: Phep_1207, Phep_2187.
  L-Fucono-1,5-lactone <=> L-Fuconate. L-Fucono-1,5-lactone + H2O <=> L-Fuconate (R10689, EC 3.1.1.120). Catalysed by L-fucono-1,5-lactonase: Phep_4016.
  4-Hydroxy-2-oxoglutarate <=> Glyoxylate. 4-Hydroxy-2-oxoglutarate <=> Pyruvate + Glyoxylate (R00470, EC 4.1.3.42). Catalysed by 2-dehydro-3-deoxyphosphogluconate aldolase / (4S)-4-hydroxy-2-oxoglutarate aldolase: Phep_2265.
  L-Asparagine <=> L-Aspartate. L-Asparagine + H2O <=> L-Aspartate + Ammonia (R00485, EC 3.5.1.1). Catalysed by L-asparaginase: Phep_0542.
  ITP <=> IMP. ITP + H2O <=> IMP + Diphosphate (R00720, EC 3.6.1.66). Catalysed by XTP/dITP diphosphohydrolase: Phep_0492.
  ITP <=> IDP. ATP + IDP <=> ADP + ITP (R00722, EC 2.7.4.6). Catalysed by nucleoside-diphosphate kinase: Phep_0538.
  Ethanol <=> Acetaldehyde. Ethanol + NADP+ <=> Acetaldehyde + NADPH + H+ (R00746, EC 1.1.1.2). Catalysed by alcohol dehydrogenase (NADP+): Phep_3355.
  Mannitol <=> D-Fructose. Mannitol + NAD+ <=> D-Fructose + NADH + H+ (R00868, EC 1.1.1.67). Catalysed by mannitol 2-dehydrogenase: Phep_3764.
  Dolichyl phosphate D-mannose <=> GDP-mannose + Dolichyl phosphate. GDP-mannose + Dolichyl phosphate <=> GDP + Dolichyl phosphate D-mannose (R01009, EC 2.4.1.83). Catalysed by dolichol-phosphate mannosyltransferase: Phep_2905.
  D-Ribose <=> D-Ribose 5-phosphate. ATP + D-Ribose <=> ADP + D-Ribose 5-phosphate (R01051, EC 2.7.1.15). Catalysed by ribokinase: Phep_1312.
  ADP-ribose <=> D-Ribose 5-phosphate. ADP-ribose + H2O <=> AMP + D-Ribose 5-phosphate (R01054, EC 3.6.1.13, 3.6.1.-). Catalysed by ADP-ribose diphosphatase: Phep_3605.
  O-Acetyl-L-homoserine <=> L-Homocysteine. O-Acetyl-L-homoserine + Hydrogen sulfide <=> L-Homocysteine + Acetate (R01287, EC 2.5.1.49). Catalysed by O-acetylhomoserine (thiol)-lyase: Phep_1875.
  2-Oxosuccinamate <=> Oxaloacetate. 2-Oxosuccinamate + H2O <=> Oxaloacetate + Ammonia (R00348, EC 3.5.1.3). Catalysed by omega-amidase: Phep_2071.
  Acyl-[acyl-carrier protein] <=> trans-2,3-Dehydroacyl-[acyl-carrier protein]. Acyl-[acyl-carrier protein] + NADP+ <=> trans-2,3-Dehydroacyl-[acyl-carrier protein] + NADPH + H+ (R01404, EC 1.3.1.10). Catalysed by enoyl-[acyl-carrier protein] reductase I: Phep_1138.
  1,4-beta-D-Xylan <=> D-Xylose. D-Xylose + 1,4-beta-D-Xylan <=> 1,4-beta-D-Xylan + H2O (R01433, EC 3.2.1.37). Catalysed by xylan 1,4-beta-xylosidase: Phep_1297, Phep_2556.
  D-Xylose <=> D-Xylulose (R01432, EC 5.3.1.5). Catalysed by xylose isomerase: Phep_1604.
  Cob(I)alamin <=> Cobamide coenzyme. ATP + Cob(I)alamin <=> Triphosphate + Cobamide coenzyme (R01492, EC 2.5.1.17). Catalysed by cob(I)alamin adenosyltransferase: Phep_2576.
  Deoxycytidine <=> dCMP. dCMP + H2O <=> Deoxycytidine + Orthophosphate (R01664, EC 3.1.3.5). Catalysed by 5'-nucleotidase: Phep_2185, Phep_3862; 5'-nucleotidase: Phep_0089; 5'/3'-nucleotidase: Phep_3500, Phep_3515.
  Deoxycytidine <=> dCMP. ATP + Deoxycytidine <=> ADP + dCMP (R01666, EC 2.7.1.74). Catalysed by deoxyadenosine/deoxycytidine kinase: Phep_2581.
  Pyridoxal <=> Pyridoxamine. Pyridoxamine + H2O + Oxygen <=> Pyridoxal + Ammonia + Hydrogen peroxide (R01710, EC 1.4.3.5). Catalysed by pyridoxamine 5'-phosphate oxidase: Phep_1895.
  Pyridoxal <=> Pyridoxine. Pyridoxine + Oxygen <=> Pyridoxal + Hydrogen peroxide (R01711, EC 1.4.3.5). Catalysed by pyridoxamine 5'-phosphate oxidase: Phep_1895.
  (R)-S-Lactoylglutathione <=> (R)-Lactate. (R)-S-Lactoylglutathione + H2O <=> Glutathione + (R)-Lactate (R01736, EC 3.1.2.6). Catalysed by hydroxyacylglutathione hydrolase: Phep_0543, Phep_4155.
  O-Acetyl-L-homoserine <=> L-Homoserine. Acetyl-CoA + L-Homoserine <=> CoA + O-Acetyl-L-homoserine (R01776, EC 2.3.1.31). Catalysed by homoserine O-acetyltransferase/O-succinyltransferase: Phep_1874; homoserine O-succinyltransferase/O-acetyltransferase: Phep_3162.
  O-Acetyl-L-homoserine <=> L-Homocysteine. O-Acetyl-L-homoserine + Thiosulfate + Thioredoxin + H+ <=> L-Homocysteine + Sulfite + Thioredoxin disulfide + Acetate (R02026). Catalysed by cystathionine gamma-synthase: Phep_1876; O-acetylhomoserine (thiol)-lyase: Phep_1875.
  Imidazole-4-acetaldehyde <=> Imidazole-4-acetate. Imidazole-4-acetaldehyde + NAD+ + H2O <=> Imidazole-4-acetate + NADH + H+ (R04065, EC 1.2.1.3). Catalysed by aldehyde dehydrogenase (NAD+): Phep_4268.
  Nicotinamide-beta-riboside <=> Nicotinamide. Nicotinamide-beta-riboside + Orthophosphate <=> Nicotinamide + alpha-D-Ribose 1-phosphate (R02294, EC 2.4.2.1). Catalysed by purine-nucleoside phosphorylase: Phep_0646.
  Nicotinamide-beta-riboside <=> Nicotinamide D-ribonucleotide. Nicotinamide D-ribonucleotide + H2O <=> Nicotinamide-beta-riboside + Orthophosphate (R02323, EC 3.1.3.5). Catalysed by 5'-nucleotidase: Phep_2185, Phep_3862; 5'-nucleotidase: Phep_0089; 5'/3'-nucleotidase: Phep_3500, Phep_3515.
  Nicotinamide D-ribonucleotide <=> NAD+. ATP + Nicotinamide D-ribonucleotide <=> Diphosphate + NAD+ (R00137, EC 2.7.7.18). Catalysed by nicotinate-nucleotide adenylyltransferase: Phep_4198.
  Nicotinamide D-ribonucleotide <=> Nicotinate D-ribonucleotide. Nicotinamide D-ribonucleotide + H2O <=> Nicotinate D-ribonucleotide + Ammonia (R02322, EC 3.5.1.42). Catalysed by nicotinamide-nucleotide amidase: Phep_1723.
  L-Rhamnose <=> L-Rhamnulose (R02437, EC 5.3.1.14). Catalysed by L-rhamnose isomerase / sugar isomerase: Phep_3883.
  2-Dehydro-3-deoxy-L-rhamnonate <=> 2,4-Diketo-3-deoxy-L-fuconate. 2-Dehydro-3-deoxy-L-rhamnonate + NAD+ <=> 2,4-Diketo-3-deoxy-L-fuconate + NADH + H+ (R11339, EC 1.1.1.401). Catalysed by 2-dehydro-3-deoxy-L-rhamnonate dehydrogenase (NAD+): Phep_2313.
  Deoxyuridine <=> dUMP. ATP + Deoxyuridine <=> ADP + dUMP (R02099, EC 2.7.1.21). Catalysed by thymidine kinase: Phep_0802.
  Deoxyuridine <=> dUMP. dUMP + H2O <=> Deoxyuridine + Orthophosphate (R02102, EC 3.1.3.5). Catalysed by 5'-nucleotidase: Phep_2185, Phep_3862; 5'-nucleotidase: Phep_0089; 5'/3'-nucleotidase: Phep_3500, Phep_3515.
  Deoxyuridine <=> Uracil. Deoxyuridine + Orthophosphate <=> Uracil + 2-Deoxy-D-ribose 1-phosphate (R02484, EC 2.4.2.3, 2.4.2.1). Catalysed by uridine phosphorylase: Phep_2180; purine-nucleoside phosphorylase: Phep_0646.
  (R)-S-Lactoylglutathione <=> Methylglyoxal. (R)-S-Lactoylglutathione <=> Glutathione + Methylglyoxal (R02530, EC 4.4.1.5). Catalysed by lactoylglutathione lyase: Phep_1771, Phep_2367.
  beta-D-Fructose 6-phosphate <=> alpha-D-Glucose 6-phosphate. alpha-D-Glucose 6-phosphate <=> beta-D-Fructose 6-phosphate (R02740, EC 5.3.1.9). Catalysed by glucose-6-phosphate isomerase: Phep_0280.
  2-Deoxy-D-ribose 5-phosphate <=> Deoxyribose. 2-Deoxy-D-ribose 5-phosphate + ADP <=> Deoxyribose + ATP (R02750, EC 2.7.1.15). Catalysed by ribokinase: Phep_1312.
  3-Oxoacyl-[acyl-carrier protein] <=> (3R)-3-Hydroxyacyl-[acyl-carrier protein]. (3R)-3-Hydroxyacyl-[acyl-carrier protein] + NADP+ <=> 3-Oxoacyl-[acyl-carrier protein] + NADPH + H+ (R02767, EC 1.1.1.100). Catalysed by 3-oxoacyl-[acyl-carrier protein] reductase: Phep_0695, Phep_1339, Phep_2127, Phep_2312, Phep_2599.
  (3R)-3-Hydroxyacyl-[acyl-carrier protein] <=> trans-2,3-Dehydroacyl-[acyl-carrier protein]. (3R)-3-Hydroxyacyl-[acyl-carrier protein] <=> trans-2,3-Dehydroacyl-[acyl-carrier protein] + H2O (R10208, EC 4.2.1.59). Catalysed by 3-hydroxyacyl-[acyl-carrier-protein] dehydratase: Phep_1641; UDP-3-O-[3-hydroxymyristoyl] N-acetylglucosamine deacetylase / 3-hydroxyacyl-[acyl-carrier-protein] dehydratase: Phep_4279.
  UDP-N-acetylmuramoyl-L-alanine <=> UDP-N-acetylmuramoyl-L-alanyl-D-glutamate. ATP + UDP-N-acetylmuramoyl-L-alanine + D-Glutamate <=> ADP + Orthophosphate + UDP-N-acetylmuramoyl-L-alanyl-D-glutamate (R02783, EC 6.3.2.9). Catalysed by UDP-N-acetylmuramoylalanine--D-glutamate ligase: Phep_3328.
  UDP-N-acetylmuramoyl-L-alanyl-gamma-D-glutamyl-L-lysine <=> UDPMurNAc(oyl-L-Ala-D-gamma-Glu-L-Lys-D-Ala-D-Ala). ATP + UDP-N-acetylmuramoyl-L-alanyl-gamma-D-glutamyl-L-lysine + D-Alanyl-D-alanine <=> ADP + Orthophosphate + UDPMurNAc(oyl-L-Ala-D-gamma-Glu-L-Lys-D-Ala-D-Ala) (R04573, EC 6.3.2.10). Catalysed by Alr-MurF fusion protein: Phep_3032; UDP-N-acetylmuramoyl-tripeptide--D-alanyl-D-alanine ligase: Phep_0078.
  UDPMurNAc(oyl-L-Ala-D-gamma-Glu-L-Lys-D-Ala-D-Ala) <=> MurAc(oyl-L-Ala-D-gamma-Glu-L-Lys-D-Ala-D-Ala)-diphospho-undecaprenol. UDPMurNAc(oyl-L-Ala-D-gamma-Glu-L-Lys-D-Ala-D-Ala) + di-trans,poly-cis-Undecaprenyl phosphate <=> UMP + MurAc(oyl-L-Ala-D-gamma-Glu-L-Lys-D-Ala-D-Ala)-diphospho-undecaprenol (R05629, EC 2.7.8.13). Catalysed by phospho-N-acetylmuramoyl-pentapeptide-transferase: Phep_3329.
  MurAc(oyl-L-Ala-D-gamma-Glu-L-Lys-D-Ala-D-Ala)-diphospho-undecaprenol <=> Undecaprenyl-diphospho-N-acetylmuramoyl-(N-acetylglucosamine)-L-alanyl-gamma-D-glutamyl-L-lysyl-D-alanyl-D-alanine. MurAc(oyl-L-Ala-D-gamma-Glu-L-Lys-D-Ala-D-Ala)-diphospho-undecaprenol + UDP-N-acetyl-alpha-D-glucosamine <=> Undecaprenyl-diphospho-N-acetylmuramoyl-(N-acetylglucosamine)-L-alanyl-gamma-D-glutamyl-L-lysyl-D-alanyl-D-alanine + UDP (R05662, EC 2.4.1.227). Catalysed by UDP-N-acetylglucosamine--N-acetylmuramyl-(pentapeptide) pyrophosphoryl-undecaprenol N-acetylglucosamine transferase: Phep_3326.
  XTP <=> Xanthosine 5'-phosphate. XTP + H2O <=> Xanthosine 5'-phosphate + Diphosphate (R02720, EC 3.6.1.66). Catalysed by XTP/dITP diphosphohydrolase: Phep_0492.
  Pantetheine <=> Pantetheine 4'-phosphate. ATP + Pantetheine <=> ADP + Pantetheine 4'-phosphate (R02971, EC 2.7.1.33). Catalysed by type III pantothenate kinase: Phep_4029.
  Leukotriene B4 <=> Leukotriene A4. Leukotriene A4 + H2O <=> Leukotriene B4 (R03057, EC 3.3.2.6). Catalysed by leukotriene-A4 hydrolase: Phep_2445.
  UDP-N-acetylmuramoyl-L-alanine <=> UDP-N-acetylmuramate. ATP + UDP-N-acetylmuramate + L-Alanine <=> ADP + Orthophosphate + UDP-N-acetylmuramoyl-L-alanine (R03193, EC 6.3.2.8). Catalysed by UDP-N-acetylmuramate--alanine ligase: Phep_3325.
  O-Acetyl-L-homoserine <=> L-Cystathionine. O-Acetyl-L-homoserine + L-Cysteine <=> L-Cystathionine + Acetate (R03217, EC 2.5.1.48). Catalysed by cystathionine gamma-synthase: Phep_1876.
  4-Trimethylammoniobutanal <=> 4-Trimethylammoniobutanoate. 4-Trimethylammoniobutanal + NAD+ + H2O <=> 4-Trimethylammoniobutanoate + NADH + H+ (R03283, EC 1.2.1.3). Catalysed by aldehyde dehydrogenase (NAD+): Phep_4268.
  3'-AMP <=> Adenosine. 3'-AMP + H2O <=> Adenosine + Orthophosphate (R01562, EC 3.1.3.6). Catalysed by 5'/3'-nucleotidase: Phep_3500, Phep_3515.
  3'-UMP <=> Uridine. 3'-UMP + H2O <=> Uridine + Orthophosphate (R01877, EC 3.1.3.6). Catalysed by 5'/3'-nucleotidase: Phep_3500, Phep_3515.
  Carbamate <=> Carbamoyl phosphate. ATP + Carbamate <=> ADP + Carbamoyl phosphate (R01395, EC 6.3.5.5). Catalysed by carbamoyl-phosphate synthase large subunit: Phep_0124; carbamoyl-phosphate synthase small subunit: Phep_0705.
  D-Allose 6-phosphate <=> D-Allulose 6-phosphate (R09030, EC 5.3.1.6). Catalysed by ribose 5-phosphate isomerase B: Phep_2450, Phep_3821.
  L-Selenocysteine <=> L-Alanine + Hydrogen selenide. L-Selenocysteine + Reduced acceptor <=> Hydrogen selenide + L-Alanine + Acceptor (R03599, EC 4.4.1.16). Catalysed by cysteine desulfurase / selenocysteine lyase: Phep_1811, Phep_3037.
  Glutaminyl-tRNA <=> L-Glutamine. ATP + L-Glutamine + tRNA(Gln) <=> AMP + Diphosphate + Glutaminyl-tRNA (R03652, EC 6.1.1.18). Catalysed by glutaminyl-tRNA synthetase: Phep_4241.
  Glutaminyl-tRNA <=> L-Glutamyl-tRNA(Gln). Glutaminyl-tRNA + L-Glutamate + Orthophosphate + ADP <=> L-Glutamyl-tRNA(Gln) + L-Glutamine + ATP + H2O (R03905, EC 6.3.5.7). Catalysed by aspartyl-tRNA(Asn)/glutamyl-tRNA(Gln) amidotransferase subunit A: Phep_3835; aspartyl-tRNA(Asn)/glutamyl-tRNA(Gln) amidotransferase subunit B: Phep_2524; aspartyl-tRNA(Asn)/glutamyl-tRNA(Gln) amidotransferase subunit C: Phep_2578.
  3'-CMP <=> Cytidine. 3'-CMP + H2O <=> Cytidine + Orthophosphate (R02370, EC 3.1.3.6). Catalysed by 5'/3'-nucleotidase: Phep_3500, Phep_3515.
  Globoside <=> alpha-D-Galactosyl-(1->4)-beta-D-galactosyl-(1->4)-beta-D-glucosyl-(1<->1)-ceramide. alpha-D-Galactosyl-(1->4)-beta-D-galactosyl-(1->4)-beta-D-glucosyl-(1<->1)-ceramide + N-Acetyl-D-galactosamine <=> Globoside + H2O (R04184, EC 3.2.1.52). Catalysed by hexosaminidase: Phep_0434, Phep_1175, Phep_1388, Phep_1614, Phep_2279, Phep_2638, Phep_2718, Phep_3112, Phep_3399, Phep_3656.
  alpha-D-Galactosyl-(1->4)-beta-D-galactosyl-(1->4)-beta-D-glucosyl-(1<->1)-ceramide <=> Lactosylceramide. alpha-D-Galactosyl-(1->4)-beta-D-galactosyl-(1->4)-beta-D-glucosyl-(1<->1)-ceramide + H2O <=> D-Galactose + Lactosylceramide (R03618, EC 3.2.1.22). Catalysed by alpha-galactosidase: Phep_0715, Phep_1706, Phep_1839, Phep_2885, Phep_2887.
  O-1-Alk-1-enyl-2-acyl-sn-glycero-3-phosphoethanolamine <=> 1-Alkenyl-2-acylglycerol. O-1-Alk-1-enyl-2-acyl-sn-glycero-3-phosphoethanolamine + H2O <=> 1-Alkenyl-2-acylglycerol + Ethanolamine phosphate (R07381, EC 3.1.4.3). Catalysed by phospholipase C: Phep_0454, Phep_1179, Phep_2716.
  N-Acetyl-D-galactosaminyl-(N-acetylneuraminyl)-D-galactosyl-D-glucosylceramide <=> GM3. N-Acetyl-D-galactosaminyl-(N-acetylneuraminyl)-D-galactosyl-D-glucosylceramide + H2O <=> GM3 + N-Acetyl-D-galactosamine (R04586, EC 3.2.1.52). Catalysed by hexosaminidase: Phep_0434, Phep_1175, Phep_1388, Phep_1614, Phep_2279, Phep_2638, Phep_2718, Phep_3112, Phep_3399, Phep_3656.
  GM3 <=> Lactosylceramide. Lactosylceramide + N-Acetylneuraminate <=> GM3 + H2O (R03491, EC 3.2.1.18). Catalysed by sialidase-1: Phep_1703, Phep_2214, Phep_2216, Phep_2223, Phep_2227, Phep_3253, Phep_3577.
  5-Hydroxyindoleacetaldehyde <=> 5-Hydroxyindoleacetate. 5-Hydroxyindoleacetaldehyde + NAD+ + H2O <=> 5-Hydroxyindoleacetate + H+ + NADH (R04903, EC 1.2.1.3). Catalysed by aldehyde dehydrogenase (NAD+): Phep_4268.
  Se-Methyl-L-selenocysteine <=> Methaneselenol. Se-Methyl-L-selenocysteine + H2O <=> Pyruvate + Ammonia + Methaneselenol (R09366, EC 4.4.1.1). Catalysed by cystathionine gamma-lyase: Phep_2908.
  L-Selenocysteine <=> L-Selenocystathionine. O-Phosphorylhomoserine + L-Selenocysteine <=> L-Selenocystathionine + Orthophosphate (R04944, EC 2.5.1.48). Catalysed by cystathionine gamma-synthase: Phep_1876.
  Selenohomocysteine <=> L-Selenomethionine. Selenohomocysteine + 5-Methyltetrahydropteroyltri-L-glutamate <=> L-Selenomethionine + Tetrahydropteroyltri-L-glutamate (R09365, EC 2.1.1.13, 2.1.1.14). Catalysed by 5-methyltetrahydrofolate--homocysteine methyltransferase: Phep_3799; 5-methyltetrahydropteroyltriglutamate--homocysteine methyltransferase: Phep_3138.
  L-Selenomethionine <=> Methaneselenol. L-Selenomethionine + H2O <=> Methaneselenol + Ammonia + 2-Oxobutanoate (R04770, EC 4.4.1.1). Catalysed by cystathionine gamma-lyase: Phep_2908.
  L-Selenomethionine <=> Selenomethionyl-tRNA(Met). ATP + L-Selenomethionine + tRNA(Met) <=> AMP + Diphosphate + Selenomethionyl-tRNA(Met) (R04773, EC 6.1.1.10). Catalysed by methionyl-tRNA synthetase: Phep_0083.
  L-Selenocysteine <=> L-Selenocystathionine. O-Succinyl-L-homoserine + L-Selenocysteine <=> L-Selenocystathionine + Succinate (R04946, EC 2.5.1.48). Catalysed by cystathionine gamma-synthase: Phep_1876.
  GA2 <=> Lactosylceramide. GA2 + H2O <=> Lactosylceramide + N-Acetyl-D-galactosamine (R03492, EC 3.2.1.52). Catalysed by hexosaminidase: Phep_0434, Phep_1175, Phep_1388, Phep_1614, Phep_2279, Phep_2638, Phep_2718, Phep_3112, Phep_3399, Phep_3656.
  Guanosine 3'-phosphate <=> Guanosine. Guanosine 3'-phosphate + H2O <=> Guanosine + Orthophosphate (R02148, EC 3.1.3.6). Catalysed by 5'/3'-nucleotidase: Phep_3500, Phep_3515.
  trans-3-Chloroacrylic acid <=> trans-3-Chloroallyl aldehyde. trans-3-Chloroallyl aldehyde + H2O <=> trans-3-Chloroacrylic acid + 2 H+ (R05237, EC 1.2.1.3). Catalysed by aldehyde dehydrogenase (NAD+): Phep_4268.
  cis-3-Chloroacrylic acid <=> cis-3-Chloroallyl aldehyde. cis-3-Chloroallyl aldehyde + H2O <=> cis-3-Chloroacrylic acid + 2 H+ (R05238, EC 1.2.1.3). Catalysed by aldehyde dehydrogenase (NAD+): Phep_4268.
  Chloroacetic acid <=> Chloroacetaldehyde. Chloroacetaldehyde + NAD+ + H2O <=> Chloroacetic acid + NADH + H+ (R05286, EC 1.2.1.3). Catalysed by aldehyde dehydrogenase (NAD+): Phep_4268.
  cis-2-Chloro-4-carboxymethylenebut-2-en-1,4-olide <=> 2-Chloromaleylacetate. cis-2-Chloro-4-carboxymethylenebut-2-en-1,4-olide + H2O <=> 2-Chloromaleylacetate (R05511, EC 3.1.1.45). Catalysed by carboxymethylenebutenolidase: Phep_2950.
  L-Allothreonine <=> Glycine. L-Allothreonine <=> Glycine + Acetaldehyde (R06171, EC 4.1.2.48). Catalysed by threonine aldolase: Phep_3290.
  (6Z,9Z,12Z)-Octadecatrienoic acid <=> Linoleate. Linoleate + 2 Reduced ferredoxin + Oxygen + 2 H+ <=> (6Z,9Z,12Z)-Octadecatrienoic acid + 2 Oxidized ferredoxin + 2 H2O (R07063, EC 1.14.19.46). Catalysed by sn-1 linoleoyl-lipid 6-desaturase: Phep_0579.
  4-Fluoromuconolactone <=> 2-Maleylacetate. 4-Fluoromuconolactone + H2O <=> 2-Maleylacetate + Hydrofluoric acid (R08121, EC 3.1.1.45). Catalysed by carboxymethylenebutenolidase: Phep_2950.
  1D-chiro-Inositol <=> 1-Keto-D-chiro-inositol. 1D-chiro-Inositol + NAD+ <=> 1-Keto-D-chiro-inositol + NADH + H+ (R09951, EC 1.1.1.369). Catalysed by myo-inositol 2-dehydrogenase / D-chiro-inositol 1-dehydrogenase: Phep_1134.
  Linamarin <=> Acetone cyanohydrin. Linamarin + H2O <=> Acetone cyanohydrin + beta-D-Glucose (R10040, EC 3.2.1.21). Catalysed by beta-glucosidase: Phep_0794, Phep_2280, Phep_3638, Phep_4104; beta-glucosidase: Phep_0657.
  L-Allothreonine <=> L-2-Amino-3-oxobutanoic acid. L-Allothreonine + NADP+ <=> L-2-Amino-3-oxobutanoic acid + NADPH + H+ (R10851, EC 1.1.1.381). Catalysed by 3-hydroxy acid dehydrogenase / malonic semialdehyde reductase: Phep_0979.
  (S)-2-Aminobutanoate <=> 2-Oxobutanoate. (S)-2-Aminobutanoate + 2-Oxoglutarate <=> 2-Oxobutanoate + L-Glutamate (R10991, EC 2.6.1.42). Catalysed by branched-chain amino acid aminotransferase: Phep_0259, Phep_1220, Phep_3417.
  H. pylori KDO2-lipid IVA <=> Stearoyl-KDO2-lipid IVA. Octadecanoyl-[acyl-carrier protein] + H. pylori KDO2-lipid IVA <=> Stearoyl-KDO2-lipid IVA + Acyl-carrier protein (R12193, EC 2.3.1.-). Catalysed by Kdo2-lipid IVA lauroyltransferase/acyltransferase: Phep_2172.
  Acyl-[acyl-carrier protein] <=> Acyl phosphate. Acyl-[acyl-carrier protein] + Orthophosphate <=> Acyl phosphate + Acyl-carrier protein (R12240, EC 2.3.1.274). Catalysed by phosphate acyltransferase: Phep_3816.
  Daidzin <=> Daidzein. Daidzin + H2O <=> Daidzein + beta-D-Glucose (R13051, EC 3.2.1.21). Catalysed by beta-glucosidase: Phep_0794, Phep_2280, Phep_3638, Phep_4104; beta-glucosidase: Phep_0657.
  beta-L-Fucopyranose <=> L-Fucono-1,5-lactone. beta-L-Fucopyranose + NADP+ <=> L-Fucono-1,5-lactone + NADPH + H+ (R13105, EC 1.1.1.435). Catalysed by L-fucose dehydrogenase: Phep_2740, Phep_4015.
  Acyl-[acyl-carrier protein] + Malonyl-[acyl-carrier protein] <=> 3-Oxoacyl-[acyl-carrier protein] + CO2 + Acyl-carrier protein (R02768, EC 2.3.1.179, 2.3.1.41). Catalysed by 3-oxoacyl-[acyl-carrier-protein] synthase I: Phep_1640; 3-oxoacyl-[acyl-carrier-protein] synthase II: Phep_1611, Phep_4193.

Other genes on the map
  Phep_2486: cytochrome c class I [K00406]
  Phep_3484: fatty acid desaturase [K00507; EC 1.14.19.1]
  Phep_0392: ATP synthase F0, A subunit [K02108]
  Phep_0394: ATP synthase F0, B subunit [K02109]
  Phep_0393: ATP synthase F0, C subunit [K02110]
  Phep_0396: ATP synthase F1, alpha subunit [K02111; EC 7.1.2.2, 7.2.2.1]
  Phep_3415: ATP synthase F1, beta subunit [K02112; EC 7.1.2.2, 7.2.2.1]
  Phep_0395: ATP synthase F1, delta subunit [K02113]
  Phep_3416: H+transporting two-sector ATPase delta/epsilon subunit [K02114]
  Phep_0397: ATP synthase F1, gamma subunit [K02115]
  Phep_0295: Cytochrome-c oxidase [K02274; EC 7.1.1.9]
  Phep_0294: cytochrome c oxidase subunit II [K02275; EC 7.1.1.9]
  Phep_0298: cytochrome c oxidase, subunit III [K02276; EC 7.1.1.9]
  Phep_0299: cytochrome c oxidase subunit III [K02276; EC 7.1.1.9]
  Phep_0300: conserved hypothetical protein [K02277; EC 7.1.1.9]
  Phep_0774: glucosamine/galactosamine-6-phosphate isomerase [K02564; EC 3.5.99.6]
  Phep_1699: Glucosamine-6-phosphate deaminase [K02564; EC 3.5.99.6]
  Phep_3109: glucosamine/galactosamine-6-phosphate isomerase [K02564; EC 3.5.99.6]
  Phep_4142: glucosamine/galactosamine-6-phosphate isomerase [K02564; EC 3.5.99.6]
  Phep_3331: Peptidoglycan glycosyltransferase [K03587; EC 3.4.16.4]
  Phep_0742: monofunctional biosynthetic peptidoglycan transglycosylase [K03814; EC 2.4.99.28]
  Phep_1419: NADH dehydrogenase (ubiquinone) [K03885; EC 1.6.5.9]
  Phep_0388: glycosyl transferase family 51 [K05366; EC 2.4.99.28, 3.4.16.4]
  Phep_1915: glycosyl transferase family 51 [K05366; EC 2.4.99.28, 3.4.16.4]
  Phep_2192: penicillin-binding protein 1C [K05367; EC 2.4.99.28]
  Phep_0805: penicillin-binding protein 2 [K05515; EC 3.4.16.4]
  Phep_3655: D-alanyl-D-alanine carboxypeptidase/D-alanyl-D-alanine-endopeptidase [K07259; EC 3.4.16.4, 3.4.21.-]
  Phep_4287: peptidase S13 D-Ala-D-Ala carboxypeptidase C [K07259; EC 3.4.16.4, 3.4.21.-]
  Phep_1693: cytochrome c class I [K08738]
  Phep_2208: PKD domain containing protein [K08738]
  Phep_3648: cytochrome c class I [K08738]
  Phep_2484: cytochrome c oxidase, cbb3-type, subunit I [K15862; EC 7.1.1.9]
  Phep_0479: beta-lactamase [K21469; EC 3.4.16.4]
  Phep_2113: beta-lactamase [K21469; EC 3.4.16.4]
  Phep_2197: ceramide reductase [K28561; EC 1.-.-.-]

Modules complete in this genome
  Lysine biosynthesis, DAP aminotransferase pathway, aspartate => lysine (M00527)
  Valine/isoleucine biosynthesis, pyruvate => valine / 2-oxobutanoate => isoleucine (M00019)
  Cysteine biosynthesis, serine => cysteine (M00021)
  Tryptophan biosynthesis, chorismate => tryptophan (M00023)
  C10-C20 isoprenoid biosynthesis, bacteria (M00364)
  Histidine biosynthesis, PRPP => histidine (M00026)
  Methionine degradation (M00035)
  Adenine ribonucleotide biosynthesis, IMP => ADP,ATP (M00049)
  Guanine ribonucleotide biosynthesis, IMP => GDP,GTP (M00050)
  Pyrimidine ribonucleotide biosynthesis, UMP => UDP/UTP,CDP/CTP (M00052)
  Deoxyribonucleotide biosynthesis, ADP/GDP/CDP/UDP => dATP/dGTP/dCTP/dUTP (M00053)
  beta-Oxidation, acyl-CoA synthesis (M00086)
  CMP-KDO biosynthesis, ribulose-5P => CMP-KDO (M00063)
  Cysteine biosynthesis, homocysteine + serine => cysteine (M00338)
  Histidine degradation, histidine => N-formiminoglutamate => glutamate (M00045)
  NADH:quinone oxidoreductase, prokaryotes (M00144)
  Citrate cycle, first carbon oxidation, oxaloacetate => 2-oxoglutarate (M00010)
  Citrate cycle, second carbon oxidation, 2-oxoglutarate => oxaloacetate (M00011)
  Glycolysis, core module involving three-carbon compounds (M00002)
  Gluconeogenesis, oxaloacetate => fructose-6P (M00003)
  Pentose phosphate pathway (Pentose phosphate cycle) (M00004)
  PRPP biosynthesis, ribose-5P => PRPP (M00005)
  Pentose phosphate pathway, oxidative phase, glucose-6P => ribulose-5P (M00006)
  Glycolysis (Embden-Meyerhof pathway), glucose => pyruvate (M00001)
  NAD biosynthesis, aspartate => quinolinate => NAD (M00115)
  Pentose phosphate pathway, non-oxidative phase, fructose-6P => ribose-5P (M00007)
  Citrate cycle (TCA cycle, Krebs cycle) (M00009)
  Proline biosynthesis, glutamate => proline (M00015)
  Threonine biosynthesis, aspartate => homoserine => threonine (M00018)
  Coenzyme A biosynthesis, pantothenate => CoA (M00120)
  Heme biosynthesis, plants and bacteria, glutamate => heme (M00121)
  Biotin biosynthesis, pimeloyl-ACP/CoA => biotin (M00123)
  C5 isoprenoid biosynthesis, non-mevalonate pathway (M00096)
  Lycopene biosynthesis, geranylgeranyl-PP => lycopene (M00097)
  Isoleucine biosynthesis, pyruvate => 2-oxobutanoate (M00535)
  Cytochrome c oxidase, prokaryotes (M00155)
  Glycine cleavage system (M00621)
  Isoleucine biosynthesis, threonine => 2-oxobutanoate => isoleucine (M00570)
  Galacturonate degradation, bacteria, galacturonate => pyruvate + glyceraldehyde-3P (M00631)
  F-type ATPase, prokaryotes and chloroplasts (M00157)
  Leucine biosynthesis, 2-oxoisovalerate => 2-oxoisocaproate (M00432)
  Fatty acid biosynthesis, initiation (M00082)
  Fatty acid biosynthesis, elongation (M00083)
  CAM (Crassulacean acid metabolism), dark (M00168)
  Pyruvate oxidation, pyruvate => acetyl-CoA (M00307)
  Phosphatidylethanolamine (PE) biosynthesis, PA => PS => PE (M00093)
  dTDP-L-Rha biosynthesis, Glc-1P => dTDP-L-Rha (M00793)
  Glycogen biosynthesis, glucose-1P => glycogen/starch (M00854)
  Lipoic acid biosynthesis, plants and bacteria, octanoyl-ACP => dihydrolipoyl-E2/H (M00881)
  Proline degradation, proline => glutamate (M00970)
  Menaquinone biosynthesis, futalosine pathway (M00930)
  GDP-L-Fuc biosynthesis, GDP-Man => GDP-L-Fuc (M01016)
  GDP-D-Rha4N biosynthesis, Fru-6P => GDP-D-Rha4N (M01006)
  GDP-Man biosynthesis, Fru-6P => GDP-Man (M01000)

Related pathways
  Glycolysis / Gluconeogenesis; Citrate cycle (TCA cycle); Pentose phosphate pathway; Pentose and glucuronate interconversions; Fructose and mannose metabolism; Galactose metabolism; Ascorbate and aldarate metabolism; Fatty acid biosynthesis; Fatty acid degradation; Ubiquinone and other terpenoid-quinone biosynthesis; Oxidative phosphorylation; Arginine biosynthesis; Purine metabolism; Pyrimidine metabolism; Alanine, aspartate and glutamate metabolism; Glycine, serine and threonine metabolism; Monobactam biosynthesis; Cysteine and methionine metabolism; Valine, leucine and isoleucine degradation; Valine, leucine and isoleucine biosynthesis; Lysine biosynthesis; Lysine degradation; Penicillin and cephalosporin biosynthesis; Arginine and proline metabolism; Carbapenem biosynthesis; Histidine metabolism; Tyrosine metabolism; Phenylalanine metabolism; Chlorocyclohexane and chlorobenzene degradation; Benzoate degradation; Fluorobenzoate degradation; Tryptophan metabolism; Phenylalanine, tyrosine and tryptophan biosynthesis; Novobiocin biosynthesis; beta-Alanine metabolism; Taurine and hypotaurine metabolism; Selenocompound metabolism; Cyanoamino acid metabolism; D-Amino acid metabolism; Glutathione metabolism; Starch and sucrose metabolism; Other glycan degradation; Amino sugar and nucleotide sugar metabolism; Streptomycin biosynthesis; Polyketide sugar unit biosynthesis; Acarbose and validamycin biosynthesis; Lipopolysaccharide biosynthesis; O-Antigen nucleotide sugar biosynthesis; Exopolysaccharide biosynthesis; Peptidoglycan biosynthesis; Teichoic acid biosynthesis; Glycerolipid metabolism; Inositol phosphate metabolism; Glycerophospholipid metabolism; alpha-Linolenic acid metabolism; Sphingolipid metabolism; Pyruvate metabolism; Toluene degradation; Chloroalkane and chloroalkene degradation; Aminobenzoate degradation; Glyoxylate and dicarboxylate metabolism; Propanoate metabolism; Styrene degradation; Butanoate metabolism; C5-Branched dibasic acid metabolism; One carbon pool by folate; Methane metabolism; Carbon fixation by Calvin cycle; Other carbon fixation pathways; Thiamine metabolism; Riboflavin metabolism; Vitamin B6 metabolism; Nicotinate and nicotinamide metabolism; Pantothenate and CoA biosynthesis; Biotin metabolism; Lipoic acid metabolism; Folate biosynthesis; Porphyrin metabolism; Terpenoid backbone biosynthesis; Carotenoid biosynthesis; Pinene, camphor and geraniol degradation; Nitrogen metabolism; Sulfur metabolism; Degradation of flavonoids; Biosynthesis of various plant secondary metabolites; Biosynthesis of unsaturated fatty acids
